AGORA2 Enterococcus faecalis TX4244: Fatty acid oxidation
Organism: Enterococcus faecalis TX4244
5 reactions and 10 genes.

- Water + O-Acylcarnitine ⇌ R total + L-Carnitine + proton in the cytosol. O-Acylcarnitine acylhydrolase, encoded by WP_002355326.1 or HMPREF9497_RS12185.
- Acetyl-CoA + ATP + Bicarbonate → ADP + proton + Malonyl-CoA + hydrogenphosphate in the cytosol. Acetyl Coenzyme A Carboxylase (EC 6.4.1.2), encoded by HMPREF9497_RS07265. Rhea 11311; KEGG R00742; MetaNetX MNXR95219.
- acyl carrier protein + Malonyl-CoA ⇌ Coenzyme A + Malonyl-[acyl-carrier protein] in the cytosol. Malonyl Coenzyme A-Acp Transacylase (EC 2.3.1.85), encoded by HMPREF9497_RS04260 or WP_002356280.1. MetaNetX MNXR35619.
- acyl carrier protein + Acetyl-CoA ⇌ Acetyl-ACP + Coenzyme A in the cytosol. Acetyl Coenzyme A Acp Transacylase (EC 2.3.1.38), encoded by HMPREF9497_RS04245 and (HMPREF9497_RS14755 or HMPREF9497_RS04270). MetaNetX MNXR35617.
- O2 + Palmitoyl-CoA (n-C16:0CoA) + All-trans-Retinol → Retinyl Palmitate + Coenzyme A + Water in the cytosol. Palmitoyl-CoA:retinol O-acyltransferase, encoded by HMPREF9497_RS08445 or WP_002355836.1.